Monobactam biosynthesis - Streptococcus anginosus C238
KEGG pathway sanc00261
Organism: Streptococcus anginosus C238 (Prokaryotes > Bacteria > Bacilli > Streptococcus)
Genes are placed on KEGG's reference pathway by orthology. The organism may not use every step.
Class: Metabolism > Biosynthesis of other secondary metabolites

Reactions
L-Aspartate => 4-Phospho-L-aspartate. ATP + L-Aspartate <=> ADP + 4-Phospho-L-aspartate (R00480, EC 2.7.2.4). Catalysed by aspartate kinase: lysC (SANR_0296).
(2S,4S)-4-Hydroxy-2,3,4,5-tetrahydrodipicolinate => 2,3,4,5-Tetrahydrodipicolinate. 2,3,4,5-Tetrahydrodipicolinate + NAD+ + H2O <=> (2S,4S)-4-Hydroxy-2,3,4,5-tetrahydrodipicolinate + NADH + H+ (R04198, EC 1.17.1.8). Catalysed by 4-hydroxy-tetrahydrodipicolinate reductase: dapB (SANR_0799).
(2S,4S)-4-Hydroxy-2,3,4,5-tetrahydrodipicolinate => 2,3,4,5-Tetrahydrodipicolinate. 2,3,4,5-Tetrahydrodipicolinate + NADP+ + H2O <=> (2S,4S)-4-Hydroxy-2,3,4,5-tetrahydrodipicolinate + NADPH + H+ (R04199, EC 1.17.1.8). Catalysed by 4-hydroxy-tetrahydrodipicolinate reductase: dapB.

Other genes on the map
asd (SANR_1212): aspartate-semialdehyde dehydrogenase [K00133; EC 1.2.1.11]
